One subsystem of glycolateaerobicNH4 (SBRG/MetPath), a genome-scale metabolic model of Escherichia coli str. K-12 substr. MG1655: 9 reactions and 8 genes.

- Aminoacetone + H2O + O2 => Hydrogen peroxide + Methylglyoxal + Ammonium in the cytosol. Aminoacetone:oxygen oxidoreductase(deaminating)(flavin-containing) (EC 1.4.3.21, 1.4.3.4, 1.4.3.6), no gene assigned.
- H+ + Methylglyoxal + Nicotinamide adenine dinucleotide phosphate - reduced => Acetol + Nicotinamide adenine dinucleotide phosphate in the cytosol. Aldose reductase (methylglyoxal) (EC 1.1.1, 1.1.1.-), encoded by dkgA [b3012] or dkgB [b0207] or yeaE [b1781] or gpr [b3001].
- H2O + Methylglyoxal => H+ + D-Lactate in the cytosol. Glyoxalase III (EC 4.2.1.130), no gene assigned.
- H+ + Methylglyoxal + Nicotinamide adenine dinucleotide - reduced => D-Lactaldehyde + Nicotinamide adenine dinucleotide in the cytosol. D-Lactaldehyde:NAD+ 1-oxidoreductase (EC 1.1.1.78, 1.1.1.79), encoded by gldA [b3945].
- H+ + D-Lactaldehyde + Nicotinamide adenine dinucleotide - reduced <=> (R)-Propane-1,2-diol + Nicotinamide adenine dinucleotide in the cytosol. Lacaldehyde reductase (R-propane-1,2-diol forming) (EC 1.1.1.77), no gene assigned.
- H+ + Methylglyoxal + Nicotinamide adenine dinucleotide phosphate - reduced => L-Lactaldehyde + Nicotinamide adenine dinucleotide phosphate in the cytosol. L-Lactaldehyde:NADP+ 1-oxidoreductase (EC 1.1.1.283, 1.2.1.49), no gene assigned.
- Reduced glutathione + Methylglyoxal => (R)-S-Lactoylglutathione in the cytosol. Lactoylglutathione lyase (EC 4.4.1.5), encoded by gloA [b1651].
- H2O + (R)-S-Lactoylglutathione => Reduced glutathione + H+ + D-Lactate in the cytosol. Hydroxyacylglutathione hydrolase (EC 3.1.2.6), encoded by gloB [b0212].
- Dihydroxyacetone phosphate => Methylglyoxal + Phosphate in the cytosol. Methylglyoxal synthase (EC 4.2.3.3), encoded by mgsA [b0963].

Genes: dkgA, dkgB, yeaE, gpr, gloB, gldA, gloA, mgsA

Subsystem: Methylglyoxal Metabolism